1262868.0 (lanl/friendlyNets): beta-Alanine metabolism
Organism: Cryptobacterium sp. CAG:338
3 reactions and 3 genes.
The model file names no subsystems; reactions are grouped by the subsystem or pathway that their identifiers have in BiGG, VMH, KEGG or MetaCyc, so a group may be only a fragment of its pathway.

1. L-aspartate 1-carboxy-lyase (beta-alanine-forming) (rxn00346_c0), EC 4.1.1.11, 4.1.1.15
   L-Aspartate + H+ => beta-Alanine + CO2  (cytosol)
   Genes: CDD77547.1

2. 3-aminopropanal:NAD+ oxidoreductase (rxn00653_c0), EC 1.2.1.-, 1.2.1.19, 1.2.1.3
   NADH + 2 H+ + beta-Alanine <=> 3-Aminopropanal + H2O + NAD  (cytosol)
   Genes: CDD76149.1

3. (R)-Pantoate:beta-alanine ligase (AMP-forming) (rxn01791_c0), EC 6.3.2.1
   ATP + beta-Alanine + Pantoate => PPi + AMP + 2 H+ + PAN  (cytosol)
   Genes: CDD77546.1